Cell wall biosynthesis in an organism or community that the file does not name
Subsystem of MegaModel for ASV04297;seqs=595;samples=13 from 2 members (ModelSEED/MicrobiomeNotebooks), a genome-scale metabolic model of an organism or community that the file does not name. It holds 50 reactions and 14 genes.
The model file names no subsystems; reactions are grouped by the subsystem or pathway that their identifiers have in BiGG, VMH, KEGG or MetaCyc, so a group may be only a fragment of its pathway.

1. CDP-glycerol polyglycerophosphate glycerophosphotransferase
   N-Acetyl-beta-D-mannosaminyl-1,4-N-acetyl-D- glucosaminyldiphosphoundecaprenol + 45 CDPglycerol <=> 45 CMP + 45 H+ + Prenol-45n teichoic acid  (cytosol)
   Genes: FC14_RS09140 and FC14_RS06340
   MetaNetX MNXR28650

2. D-alanine-polyphosphoribitol ligase
   Prenol-45n teichoic acid + 45 D-alanine + 45 ATP => Prenol-45n teichoic acid-alanine substituted + 45 AMP + 45 H2O + 45 Diphosphate  (cytosol)
   Genes: FC14_RS06870 and FC14_RS06885 and FC14_RS06875 and FC14_RS06880
   MetaNetX MNXR28649

3. Teichoic acid D-alanine substituted export
   Peptidoglycan polymer (n-1 subunits) + Prenol-45n teichoic acid-alanine substituted <=> glycerol teichoic acid (n=45), linked, D-ala substituted + Undecaprenyl phosphate  (cytosol)
   MetaNetX MNXR28654

4. Teichoic acid glucose substituted export
   Peptidoglycan polymer (n-1 subunits) + Prenol-45n teichoic acid-glucose substituted <=> glycerol teichoic acid (n=45), linked, glucose substituted + Undecaprenyl phosphate  (cytosol)
   MetaNetX MNXR28653

5. Teichoic acid unsubstituted export
   Peptidoglycan polymer (n-1 subunits) + Prenol-45n teichoic acid <=> glycerol teichoic acid (n=45), linked, unsubstituted + Undecaprenyl phosphate  (cytosol)
   MetaNetX MNXR28652

6. Polyglycerol-phosphate alpha-glucosyltransferase
   Prenol-45n teichoic acid + 45 UDPglucose <=> Prenol-45n teichoic acid-glucose substituted + 45 H+ + 45 UDP  (cytosol)
   Genes: FC14_RS06035
   MetaNetX MNXR80491

7. Hexadecanoyl(palmitoyl)-glycerol-3-phosphate O-acyltransferase
   Glycerol 3-phosphate + fa6coa,Iso-C16:0 CoA Isohexadecanoyl-CoA <=> 1-hexadecanoyl-sn-glycerol 3-phosphate + CoA  (cytosol)
   Genes: FC14_RS01760 and FC14_RS07080
   MetaNetX MNXR80496

8. isoheptadecanoyl-UDP-glucosyltransferase (monoglucosyl)
   1,2-Diisoheptadecanoyl-sn-glycerol + UDPglucose <=> H+ + Monoglucosyl-1,2 diisoheptadecanoylglycerol + UDP  (cytosol)
   MetaNetX MNXR80528

9. isoheptadecanoyl-UDP-glucosyltransferase (diglucosyl)
   Monoglucosyl-1,2 diisoheptadecanoylglycerol + UDPglucose <=> Diglucosyl-1,2 diisoheptadecanoylglycerol + H+ + UDP  (cytosol)
   MetaNetX MNXR80519

10. isoheptadecanoyl-lipoteichoic acid synthesis (n=24), linked, unsubstituted, EC 2.7.8.12
   24 CDPglycerol + Diglucosyl-1,2 diisoheptadecanoylglycerol <=> Isoheptadecanoyllipoteichoic acid (n=24), linked, unsubstituted + 24 CMP + 24 H+  (cytosol)
   Genes: FC14_RS06340
   MetaNetX MNXR28749

11. Isoheptadecanoyl-lipoteichoic acid synthesis n=24 linked glucose substituted
   Isoheptadecanoyllipoteichoic acid (n=24), linked, unsubstituted + 24 UDPglucose <=> Isoheptadecanoyllipoteichoic acid (n=24), linked, glucose substituted + 24 H+ + 24 UDP  (cytosol)
   Genes: FC14_RS06035
   MetaNetX MNXR80537

12. Isoheptadecanoyl-lipoteichoic acid synthesis n=24 unlinked D-alanine substituted
   24 D-alanine + 24 ATP + Isoheptadecanoyllipoteichoic acid (n=24), linked, unsubstituted => Isoheptadecanoyllipoteichoic acid (n=24), linked, D-alanine substituted + 24 AMP + 24 H2O + 24 Diphosphate  (cytosol)
   Genes: FC14_RS06885
   MetaNetX MNXR28776

13. isoheptadecanoyl-lipoteichoic acid synthesis (n=24), linked, N-acetylglucosamine substituted, EC 2.7.8.-
   Isoheptadecanoyllipoteichoic acid (n=24), linked, unsubstituted + 24 UDP-N-acetyl-alpha-D-glucosamine(2-) <=> Isoheptadecanoyllipoteichoic acid (n=24), linked, N-acetyl-D-glucosamine + 24 H+ + 24 UDP  (cytosol)
   Genes: FC14_RS01445
   MetaNetX MNXR67457

14. Peptidoglycan subunit synthesis
   Peptidoglycan polymer (n-1 subunits) + H+ + Undecaprenyl-diphospho-N-acetylmuramoyl-(N-acetylglucosamine)-L-ala-D-glu-meso-2,6-diaminopimeloyl-D-ala-D-ala => Peptidoglycan polymer (n subunits) + Undecaprenyl diphosphate + CO2  (cytosol)
   Genes: FC14_RS02925 or FC14_RS08875 or FC14_RS09725 or FC14_RS10055
   MetaNetX MNXR67415

15. Stearoyl-UDP-glucosyltransferase monoglucosyl
   1,2-Diacyl-sn-glycerol (dioctadecanoyl, n-C18:0) + UDPglucose => H+ + Monoglucosyl-1,2 distearoylglycerol + UDP  (cytosol)
   MetaNetX MNXR94335

16. Stearoyl-UDP-glucosyltransferase diglucosyl
   Monoglucosyl-1,2 distearoylglycerol + UDPglucose => Diglucosyl-1,2 distearoylglycerol + H+ + UDP  (cytosol)
   MetaNetX MNXR80518

17. stearoyl-lipoteichoic acid synthesis (n=24), linked, unsubstituted, EC 2.7.8.12
   24 CDPglycerol + Diglucosyl-1,2 distearoylglycerol <=> Stearoyllipoteichoic acid (n=24), linked, unsubstituted + 24 CMP + 24 H+  (cytosol)
   Genes: FC14_RS06340
   MetaNetX MNXR28748

18. Stearoyl-lipoteichoic acsd synthesis n=24 linked glucose substituted
   Stearoyllipoteichoic acid (n=24), linked, unsubstituted + 24 UDPglucose <=> Stearoyllipoteichoic acid (n=24), linked, glucose substituted + 24 H+ + 24 UDP  (cytosol)
   Genes: FC14_RS06035
   MetaNetX MNXR80536

19. Stearoyl-lipoteichoic acid synthesis n=24 unlinked D-alanine substituted
   24 D-alanine + 24 ATP + Stearoyllipoteichoic acid (n=24), linked, unsubstituted => Stearoyllipoteichoic acid (n=24), linked, D-alanine substituted + 24 AMP + 24 H2O + 24 Diphosphate  (cytosol)
   Genes: FC14_RS06885
   MetaNetX MNXR28775

20. stearoyl-lipoteichoic acid synthesis (n=24), linked, N-acetylglucosamine substituted, EC 2.7.8.-
   Stearoyllipoteichoic acid (n=24), linked, unsubstituted + 24 UDP-N-acetyl-alpha-D-glucosamine(2-) <=> Stearoyllipoteichoic acid (n=24), linked, N-acetyl-D-glucosamine + 24 H+ + 24 UDP  (cytosol)
   Genes: FC14_RS01445
   MetaNetX MNXR67456

21. Tetradecanoyl-CoA(myristoyl)-glycerol-3-phosphate O-acyltransferase
   Glycerol 3-phosphate + Tetradecanoyl-CoA (n-C14:0CoA) <=> 1-tetradecanoyl-sn-glycerol 3-phosphate + CoA  (cytosol)
   Genes: FC14_RS07080 and FC14_RS01760
   MetaNetX MNXR28660

22. myristoyl-lipoteichoic acid synthesis (n=24), linked, unsubstituted, EC 2.7.8.12
   Diglucosyl-1,2 dimyristoylglycerol + 24 CDPglycerol <=> Myristoyllipoteichoic acid (n=24), linked, unsubstituted + 24 CMP + 24 H+  (cytosol)
   Genes: FC14_RS06340
   MetaNetX MNXR28747

23. Myristoyl-lipoteichoic acid synthesis n=24 linked glucose substituted
   Myristoyllipoteichoic acid (n=24), linked, unsubstituted + 24 UDPglucose <=> Myristoyllipoteichoic acid (n=24), linked, glucose substituted + 24 H+ + 24 UDP  (cytosol)
   Genes: FC14_RS06035
   MetaNetX MNXR80535

24. Myristoyl-lipoteichoic acid synthesis n=24 unlinked D-alanine substituted
   24 D-alanine + 24 ATP + Myristoyllipoteichoic acid (n=24), linked, unsubstituted => Myristoyllipoteichoic acid (n=24), linked, D-alanine substituted + 24 AMP + 24 H2O + 24 Diphosphate  (cytosol)
   Genes: FC14_RS06885
   MetaNetX MNXR94336

25. myristoyl-lipoteichoic acid synthesis (n=24), linked, N-acetylglucosamine substituted, EC 2.7.8.-
   Myristoyllipoteichoic acid (n=24), linked, unsubstituted + 24 UDP-N-acetyl-alpha-D-glucosamine(2-) <=> Myristoyllipoteichoic acid (n=24), linked, N-acetyl-D-glucosamine + 24 H+ + 24 UDP  (cytosol)
   Genes: FC14_RS01445
   MetaNetX MNXR67455

26. palmitoyl-lipoteichoic acid synthesis (n=24), linked, unsubstituted, EC 2.7.8.12
   Diglucosyl-1,2 dipalmitoylglycerol + 24 CDPglycerol <=> Palmitoyllipoteichoic acid (n=24), linked, unsubstituted + 24 CMP + 24 H+  (cytosol)
   Genes: FC14_RS06340
   MetaNetX MNXR28746

27. Palmitoyl-lipoteichoic acid synthesis n=24 linked glucose substituted
   Palmitoyllipoteichoic acid (n=24), linked, unsubstituted + 24 UDPglucose <=> Palmitoyllipoteichoic acid (n=24), linked, glucose substituted + 24 H+ + 24 UDP  (cytosol)
   Genes: FC14_RS06035
   MetaNetX MNXR80534

28. Palmitoyl-lipoteichoic acid synthesis n=24 unlinked D-alanine substituted
   24 D-alanine + 24 ATP + Palmitoyllipoteichoic acid (n=24), linked, unsubstituted => Palmitoyllipoteichoic acid (n=24), linked, D-alanine substituted + 24 AMP + 24 H2O + 24 Diphosphate  (cytosol)
   Genes: FC14_RS06885
   MetaNetX MNXR28773

29. palmitoyl-lipoteichoic acid synthesis (n=24), linked, N-acetylglucosamine substituted, EC 2.7.8.-
   Palmitoyllipoteichoic acid (n=24), linked, unsubstituted + 24 UDP-N-acetyl-alpha-D-glucosamine(2-) <=> Palmitoyllipoteichoic acid (n=24), linked, N-acetyl-D-glucosamine + 24 H+ + 24 UDP  (cytosol)
   Genes: FC14_RS01445
   MetaNetX MNXR67454

30. anteisopentadecanoyl-lipoteichoic acid synthesis (n=24), linked, unsubstituted, EC 2.7.8.12
   Diglucosyl-1,2 dianteisopentadecanoylglycerol + 24 CDPglycerol <=> Anteisopentadecanoyllipoteichoic acid (n=24), linked, unsubstituted + 24 CMP + 24 H+  (cytosol)
   Genes: FC14_RS06340
   MetaNetX MNXR28753

31. Anteisopentadecanoyl-lipoteichoic acid synthesis n=24 linked glucose substituted
   Anteisopentadecanoyllipoteichoic acid (n=24), linked, unsubstituted + 24 UDPglucose <=> Anteisopentadecanoyllipoteichoic acid (n=24), linked, glucose substituted + 24 H+ + 24 UDP  (cytosol)
   Genes: FC14_RS06035
   MetaNetX MNXR80541

32. Anteisopentadecanoyl-lipoteichoic acid synthesis n=24 unlinked D-alanine substituted
   Anteisopentadecanoyllipoteichoic acid (n=24), linked, unsubstituted + 24 D-alanine + 24 ATP => Anteisopentadecanoyllipoteichoic acid (n=24), linked, D-alanine substituted + 24 AMP + 24 H2O + 24 Diphosphate  (cytosol)
   Genes: FC14_RS06885
   MetaNetX MNXR80543

33. anteisopentadecanoyl-lipoteichoic acid synthesis (n=24), linked, N-acetylglucosamine substituted, EC 2.7.8.-
   Anteisopentadecanoyllipoteichoic acid (n=24), linked, unsubstituted + 24 UDP-N-acetyl-alpha-D-glucosamine(2-) <=> Anteisopentadecanoyllipoteichoic acid (n=24), linked, N-acetyl-D-glucosamine + 24 H+ + 24 UDP  (cytosol)
   Genes: FC14_RS01445
   MetaNetX MNXR67461

34. anteisoheptadecanoyl-lipoteichoic acid synthesis (n=24), linked, unsubstituted, EC 2.7.8.12
   24 CDPglycerol + Diglucosyl-1,2 dianteisoheptadecanoylglycerol <=> Anteisoheptadecanoyllipoteichoic acid (n=24), linked, unsubstituted + 24 CMP + 24 H+  (cytosol)
   Genes: FC14_RS06340
   MetaNetX MNXR28750

35. Anteisoheptadecanoyl-lipoteichoic acid synthesis n=24 linked glucose substituted
   Anteisoheptadecanoyllipoteichoic acid (n=24), linked, unsubstituted + 24 UDPglucose <=> Anteisoheptadecanoyllipoteichoic acid (n=24), linked, glucose substituted + 24 H+ + 24 UDP  (cytosol)
   Genes: FC14_RS06035
   MetaNetX MNXR80538

36. Anteisoheptadecanoyl-lipoteichoic acid synthesis n=24 unlinked D-alanine substituted
   Anteisoheptadecanoyllipoteichoic acid (n=24), linked, unsubstituted + 24 D-alanine + 24 ATP => Anteisoheptadecanoyllipoteichoic acid (n=24), linked, D-alanine substituted + 24 AMP + 24 H2O + 24 Diphosphate  (cytosol)
   Genes: FC14_RS06885
   MetaNetX MNXR28777

37. anteisoheptadecanoyl-lipoteichoic acid synthesis (n=24), linked, N-acetylglucosamine substituted, EC 2.7.8.-
   Anteisoheptadecanoyllipoteichoic acid (n=24), linked, unsubstituted + 24 UDP-N-acetyl-alpha-D-glucosamine(2-) <=> Anteisoheptadecanoyllipoteichoic acid (n=24), linked, N-acetyl-D-glucosamine + 24 H+ + 24 UDP  (cytosol)
   Genes: FC14_RS01445
   MetaNetX MNXR67458

38. isotetradecanoyl-lipoteichoic acid synthesis (n=24), linked, unsubstituted, EC 2.7.8.12
   Diglucosyl-1,2 diisotetradecanoylglycerol + 24 CDPglycerol <=> Isotetradecanoyllipoteichoic acid (n=24), linked, unsubstituted + 24 CMP + 24 H+  (cytosol)
   Genes: FC14_RS06340
   MetaNetX MNXR28751

39. Isotetradecanoyl-lipoteichoic acid synthesis n=24 linked glucose substituted
   Isotetradecanoyllipoteichoic acid (n=24), linked, unsubstituted + 24 UDPglucose <=> Isotetradecanoyllipoteichoic acid (n=24), linked, glucose substituted + 24 H+ + 24 UDP  (cytosol)
   Genes: FC14_RS06035
   MetaNetX MNXR80539

40. Isotetradecanoyl-lipoteichoic acid synthesis n=24 unlinked D-alanine substituted
   24 D-alanine + 24 ATP + Isotetradecanoyllipoteichoic acid (n=24), linked, unsubstituted => Isotetradecanoyllipoteichoic acid (n=24), linked, D-alanine substituted + 24 AMP + 24 H2O + 24 Diphosphate  (cytosol)
   Genes: FC14_RS06885
   MetaNetX MNXR28778

41. isotetradecanoyl-lipoteichoic acid synthesis (n=24), linked, N-acetylglucosamine substituted, EC 2.7.8.-
   Isotetradecanoyllipoteichoic acid (n=24), linked, unsubstituted + 24 UDP-N-acetyl-alpha-D-glucosamine(2-) <=> Isotetradecanoyllipoteichoic acid (n=24), linked, N-acetyl-D-glucosamine + 24 H+ + 24 UDP  (cytosol)
   Genes: FC14_RS01445
   MetaNetX MNXR67459

42. isopentadecanoyl-lipoteichoic acid synthesis (n=24), linked, unsubstituted, EC 2.7.8.12
   Diglucosyl-1,2 diisopentadecanoylglycerol + 24 CDPglycerol <=> Isopentadecanoyllipoteichoic acid (n=24), linked, unsubstituted + 24 CMP + 24 H+  (cytosol)
   Genes: FC14_RS06340
   MetaNetX MNXR28752

43. Isopentadecanoyl-lipoteichoic acid synthesis n=24 linked glucose substituted
   Isopentadecanoyllipoteichoic acid (n=24), linked, unsubstituted + 24 UDPglucose <=> Isopentadecanoyllipoteichoic acid (n=24), linked, glucose substituted + 24 H+ + 24 UDP  (cytosol)
   Genes: FC14_RS06035
   MetaNetX MNXR80540

44. Isopentadecanoyl-lipoteichoic acid synthesis n=24 unlinked D-alanine substituted
   24 D-alanine + 24 ATP + Isopentadecanoyllipoteichoic acid (n=24), linked, unsubstituted => Isopentadecanoyllipoteichoic acid (n=24), linked, D-alanine substituted + 24 AMP + 24 H2O + 24 Diphosphate  (cytosol)
   Genes: FC14_RS06885
   MetaNetX MNXR28779

45. isopentadecanoyl-lipoteichoic acid synthesis (n=24), linked, N-acetylglucosamine substituted, EC 2.7.8.-
   Isopentadecanoyllipoteichoic acid (n=24), linked, unsubstituted + 24 UDP-N-acetyl-alpha-D-glucosamine(2-) <=> Isopentadecanoyllipoteichoic acid (n=24), linked, N-acetyl-D-glucosamine + 24 H+ + 24 UDP  (cytosol)
   Genes: FC14_RS01445
   MetaNetX MNXR67460

46. isohexadecanoyl-lipoteichoic acid synthesis (n=24), linked, unsubstituted, EC 2.7.8.12
   Diglucosyl-1,2 diisohexadecanoylglycerol + 24 CDPglycerol <=> Isohexadecanoyllipoteichoic acid (n=24), linked, unsubstituted + 24 CMP + 24 H+  (cytosol)
   Genes: FC14_RS06340
   MetaNetX MNXR28754

47. Isohexadecanoyl-lipoteichoic acid synthesis n=24 linked glucose substituted
   Isohexadecanoyllipoteichoic acid (n=24), linked, unsubstituted + 24 UDPglucose <=> Isohexadecanoyllipoteichoic acid (n=24), linked, glucose substituted + 24 H+ + 24 UDP  (cytosol)
   Genes: FC14_RS06035
   MetaNetX MNXR80542

48. Isohexadecanoyl-lipoteichoic acid synthesis n=24 unlinked D-alanine substituted
   24 D-alanine + 24 ATP + Isohexadecanoyllipoteichoic acid (n=24), linked, unsubstituted => Isohexadecanoyllipoteichoic acid (n=24), linked, D-alanine substituted + 24 AMP + 24 H2O + 24 Diphosphate  (cytosol)
   Genes: FC14_RS06885
   MetaNetX MNXR28781

49. isohexadecanoyl-lipoteichoic acid synthesis (n=24), linked, N-acetylglucosamine substituted, EC 2.7.8.-
   Isohexadecanoyllipoteichoic acid (n=24), linked, unsubstituted + 24 UDP-N-acetyl-alpha-D-glucosamine(2-) <=> Isohexadecanoyllipoteichoic acid (n=24), linked, N-acetyl-D-glucosamine + 24 H+ + 24 UDP  (cytosol)
   Genes: FC14_RS01445
   MetaNetX MNXR67462

50. Minor teichoic acid synthesis (n=30)
   30 UDP-N-acetyl-D-galactosamine(2-) + H2O + 30 UDPglucose <=> minor teichoic acid (acetylgalactosamine glucose phosphate, n=30) + 30 UDP + 30 UMP  (cytosol)
   MetaNetX MNXR84311

Genes: FC14_RS06870, FC14_RS06885, FC14_RS06875, FC14_RS06880, FC14_RS09140, FC14_RS06340, FC14_RS01760, FC14_RS07080, FC14_RS02925, FC14_RS08875, FC14_RS09725, FC14_RS10055, FC14_RS06035, FC14_RS01445